One subsystem of Path2Models BMID000000142706, a genome-scale metabolic model of Lactococcus lactis subsp. lactis (strain CV56): 1 reaction and 1 gene.
The model assigns no subsystems; reactions are grouped by the KEGG pathway of their KEGG reaction, so a group may be only a fragment of its pathway. Arrows are two-way because the pipeline did not curate directions.

- indole + D-glyceraldehyde 3-phosphate <=> (1S,2R)-1-C-(indol-3-yl)glycerol 3-phosphate(2-) in the intracellular. (1S,2R)-1-C-(indol-3-yl)glycerol 3-phosphate D-glyceraldehyde-3-phosphate-lyase (EC 4.1.2.8, 4.2.1.20), encoded by CVCAS_1369.

Subsystem: Benzoxazinoid biosynthesis